The Consensus Genome-Scale Metabolic Model of Yeast (hongzhonglu/digital_cell_course): Citrate cycle (TCA cycle)
Organism: Saccharomyces cerevisiae S288C
15 reactions and 21 genes.

1. citrate to cis-aconitate(3-), cytoplasmic (r_0303), EC 4.2.1.3
   citrate <-> cis-aconitate + H2O  (cytoplasm)
   Genes: ACO1 [YLR304C]
   Evidence: PMID 15975908
   KEGG R01325; MetaNetX MNXR95386

2. cis-aconitate(3-) to isocitrate (r_2305), EC 4.2.1.3
   cis-aconitate + H2O <-> isocitrate  (cytoplasm)
   Genes: ACO1 [YLR304C]
   Evidence: PMID 15975908
   KEGG R01900; MetaNetX MNXR95387

3. fumarase, cytoplasmic (r_0452), EC 4.2.1.2
   fumarate + H2O <-> (S)-malate  (cytoplasm)
   Genes: FUM1 [YPL262W]
   Evidence: PMID 11585823, 20231875
   KEGG R01082; MetaNetX MNXR99705

4. malate dehydrogenase, cytoplasmic (r_0714), EC 1.1.1.37
   (S)-malate + NAD <-> H+ + NADH + oxaloacetate  (cytoplasm)
   Genes: MDH2 [YOL126C]
   Evidence: PMID 11914276
   KEGG R00342; MetaNetX MNXR101439

5. cis-aconitate(3-) to isocitrate (r_0280), EC 4.2.1.3
   cis-aconitate + H2O <-> isocitrate  (mitochondrion)
   Genes: ACO1 [YLR304C]
   Evidence: PMID 21623372
   KEGG R01900; MetaNetX MNXR95387

6. isocitrate dehydrogenase (NAD+) (r_0658), EC 1.1.1.41
   isocitrate + NAD -> 2-oxoglutarate + CO2 + NADH  (mitochondrion)
   Genes: IDH1 [YNL037C] and IDH2 [YOR136W]
   Evidence: PMID 1644826
   KEGG R00709; MetaNetX MNXR100782

7. oxoglutarate dehydrogenase (lipoamide) (r_0832), EC 1.2.4.2, 1.8.1.4, 2.3.1.61
   2-oxoglutarate + H+ + lipoamide -> CO2 + S(8)-succinyldihydrolipoamide  (mitochondrion)
   Genes: (KGD2 [YDR148C] and LPD1 [YFL018C] and KGD1 [YIL125W] and KGD4 [YFR049W]) or (KGD2 [YDR148C] and LPD1 [YFL018C] and KGD1 [YIL125W])
   Evidence: PMID 10224250
   KEGG R01700; MetaNetX MNXR95657

8. oxoglutarate dehydrogenase (dihydrolipoamide S-succinyltransferase) (r_0831), EC 1.2.4.2, 1.8.1.4, 2.3.1.61
   CoA + S(8)-succinyldihydrolipoamide -> dihydrolipoamide + succinyl-CoA  (mitochondrion)
   Genes: (KGD2 [YDR148C] and LPD1 [YFL018C] and KGD1 [YIL125W] and KGD4 [YFR049W]) or (KGD2 [YDR148C] and LPD1 [YFL018C] and KGD1 [YIL125W])
   Evidence: PMID 2178788
   KEGG R02570; MetaNetX MNXR95656

9. succinate-CoA ligase (ADP-forming) (r_1022), EC 6.2.1.5
   ADP + phosphate + succinyl-CoA -> ATP + CoA + succinate  (mitochondrion)
   Genes: LSC2 [YGR244C] and LSC1 [YOR142W]
   Evidence: PMID 9874242
   KEGG R00405; MetaNetX MNXR104635

10. succinate dehydrogenase (ubiquinone-6) (r_1021), EC 1.3.5.1
   succinate + ubiquinone-6 <-> fumarate + ubiquinol-6  (mitochondrion)
   Genes: (SDH4 [YDR178W] and SDH9 [YJL045W] and SDH3 [YKL141W] and SDH2 [YLL041C]) or (SDH4 [YDR178W] and SDH3 [YKL141W] and SDH1 [YKL148C] and SDH2 [YLL041C]) or (SHH4 [YLR164W] and SDH9 [YJL045W] and SDH3 [YKL141W] and SDH2 [YLL041C])
   Evidence: PMID 9929002
   MetaNetX MNXR104627

11. fumarase (r_0451), EC 4.2.1.2
   fumarate + H2O <-> (S)-malate  (mitochondrion)
   Genes: FUM1 [YPL262W]
   Evidence: PMID 9627400
   KEGG R01082; MetaNetX MNXR99705

12. malate dehydrogenase (r_0713), EC 1.1.1.37
   (S)-malate + NAD <-> H+ + NADH + oxaloacetate  (mitochondrion)
   Genes: MDH1 [YKL085W]
   Evidence: PMID 9175438
   KEGG R00342; MetaNetX MNXR101439

13. citrate synthase (r_0300), EC 2.3.3.1
   acetyl-CoA + H2O + oxaloacetate -> citrate + CoA + H+  (mitochondrion)
   Genes: CIT1 [YNR001C] or CIT3 [YPR001W]
   Evidence: PMID 9140965
   KEGG R00351; MetaNetX MNXR96920

14. citrate to cis-aconitate(3-) (r_0302), EC 4.2.1.3
   citrate <-> cis-aconitate + H2O  (mitochondrion)
   Genes: ACO1 [YLR304C]
   Evidence: PMID 21623372
   KEGG R01325; MetaNetX MNXR95386

15. isocitrate dehydrogenase (r_2131), EC 1.1.1.42
   isocitrate + NADP(+) -> 2-oxoglutarate + CO2 + NADPH  (mitochondrion)
   Genes: IDP1 [YDL066W]
   Evidence: PMID 1989987, 8099357
   KEGG R00267; MetaNetX MNXR100781